iJO1366 (dn8-bit/Muacc): Threonine and Lysine Metabolism
Organism: Escherichia coli str. K-12 substr. MG1655
19 reactions and 20 genes.

- H2O + N-Succinyl-LL-2,6-diaminoheptanedioate → LL-2,6-Diaminoheptanedioate + Succinate in the cytoplasm. succinyl-diaminopimelate desuccinylase (EC 3.5.1.18), encoded by dapE [b2472].
- LL-2,6-Diaminoheptanedioate ⇌ meso-2,6-Diaminoheptanedioate in the cytoplasm. diaminopimelate epimerase (EC 5.1.1.7), encoded by dapF [b3809].
- H+ + meso-2,6-Diaminoheptanedioate → L-Lysine + CO2 in the cytoplasm. diaminopimelate decarboxylase (EC 4.1.1.20), encoded by lysA [b2838].
- L-Lysine + H+ → 1,5-Diaminopentane + CO2 in the cytoplasm. lysine decarboxylase (EC 4.1.1.18), encoded by ldcC [b0186] or cadA [b4131].
- NADP+ + L-Allo-threonine ⇌ H+ + NADPH + L-2-Amino-3-oxobutanoate in the cytoplasm. L-allo-threonine dehydrogenase (EC 1.1.1.381), encoded by ydfG [b1539].
- H+ + L-2-Amino-3-oxobutanoate → Aminoacetone + CO2 in the cytoplasm. L-2-amino-3-oxobutanoate decarboxylation (spontaneous) (EC 1.1.1.381), spontaneous (no gene).
- Aminoacetone + H+ + NADH ⇌ NAD+ + 1-Aminopropan-2-ol in the cytoplasm. aminopropanol dehydrogenase reversible (EC 1.1.1.75), encoded by gldA [b3945].
- 2-Oxoglutarate + N-Succinyl-LL-2,6-diaminoheptanedioate ⇌ N-Succinyl-2-L-amino-6-oxoheptanedioate + L-Glutamate in the cytoplasm. succinyldiaminopimelate transaminase (EC 2.6.1.17), encoded by argD [b3359].
- H2O + L-Threonine O-3-phosphate → L-Threonine + Phosphate in the periplasm. phospho-L-threonine phosphatase (periplasmic) (EC 3.1.3), encoded by aphA [b4055].
- L-Allo-threonine → Acetaldehyde + Glycine in the cytoplasm. L-allo-Threonine Aldolase (EC 4.1.2.5), encoded by glyA [b2551] or ltaE [b0870].
- L-Homoserine + NADP+ ⇌ L-Aspartate 4-semialdehyde + H+ + NADPH in the cytoplasm. homoserine dehydrogenase (NADPH) (EC 1.1.1.3), encoded by metL [b3940] or thrA [b0002].
- L-Aspartate 4-semialdehyde + NADP+ + Phosphate ⇌ 4-Phospho-L-aspartate + H+ + NADPH in the cytoplasm. aspartate-semialdehyde dehydrogenase (EC 1.2.1.11), encoded by asd [b3433].
- ATP + L-Aspartate ⇌ 4-Phospho-L-aspartate + ADP in the cytoplasm. aspartate kinase (EC 2.7.2.4), encoded by (thrA [b0002] or metL [b3940]) or lysC [b4024].
- L-Aspartate 4-semialdehyde + Pyruvate → H+ + 2,3-Dihydrodipicolinate + 2 H2O in the cytoplasm. dihydrodipicolinate synthase (EC 4.2.1.52), encoded by dapA [b2478].
- H+ + 2,3-Dihydrodipicolinate + NADPH → NADP+ + 2,3,4,5-Tetrahydrodipicolinate in the cytoplasm. dihydrodipicolinate reductase (NADPH) (EC 1.3.1.26), encoded by dapB [b0031].
- 2,3,4,5-Tetrahydrodipicolinate + H2O + Succinyl-CoA → N-Succinyl-2-L-amino-6-oxoheptanedioate + CoA in the cytoplasm. tetrahydrodipicolinate succinylase (EC 2.3.1.117), encoded by dapD [b0166].
- L-Homoserine + ATP → H+ + O-Phospho-L-homoserine + ADP in the cytoplasm. homoserine kinase (EC 2.7.1.39), encoded by thrB [b0003].
- H2O + O-Phospho-L-homoserine → L-Threonine + Phosphate in the cytoplasm. threonine synthase (EC 4.2.3.1), encoded by thrC [b0004].
- L-Threonine → Acetaldehyde + Glycine in the cytoplasm. Threonine aldolase (EC 4.1.2.5), encoded by glyA [b2551] or ltaE [b0870].